A KEGG organism pathway
Organism: Burkholderia pseudomallei NCTC 13179 (Prokaryotes > Bacteria > Betaproteobacteria > Burkholderia)
Genes are placed on KEGG's reference pathway by orthology. The organism may not use every step.

Reaction sequence 1 (genes listed for only part of it)
Step 1: D-Glucose 1-phosphate => ADP-glucose. Reaction R00948. No gene is listed for this step.
Step 2: ADP-glucose => Amylose. Reaction R02421. No gene is listed for this step.
Step 3: Amylose <=> Starch (R02110, EC 2.4.1.18). Catalysed by 1,4-alpha-glucan branching enzyme: glgB (BBK_119).
Step 4: Starch => Maltodextrin. Starch + n H2O <=> (n+1) Maltodextrin (R11261, EC 3.2.1.68). Catalysed by isoamylase: glgX (BBK_120).
Step 5: Maltodextrin <=> 1-alpha-D-[(1->4)-alpha-D-Glucosyl](n-1)-alpha-D-glucopyranoside (R01824, EC 5.4.99.15). Catalysed by (1->4)-alpha-D-glucan 1-alpha-D-glucosylmutase: treY (BBK_123).
Step 6: 1-alpha-D-[(1->4)-alpha-D-Glucosyl](n-1)-alpha-D-glucopyranoside => alpha,alpha-Trehalose. 1-alpha-D-[(1->4)-alpha-D-Glucosyl](n-1)-alpha-D-glucopyranoside + H2O <=> alpha,alpha-Trehalose + Maltodextrin (R11256, EC 3.2.1.141). Catalysed by maltooligosyltrehalose trehalohydrolase: treZ (BBK_121).

Further reactions
- D-Glucose 1-phosphate => UDP-glucose. UTP + D-Glucose 1-phosphate <=> Diphosphate + UDP-glucose (R00289, EC 2.7.7.9). Catalysed by UTP--glucose-1-phosphate uridylyltransferase: galU (BBK_2163), galU (BBK_4398), galU (BBK_27).
- Starch => D-Glucose 1-phosphate. Starch + Orthophosphate <=> Amylose + D-Glucose 1-phosphate (R02111, EC 2.4.1.1). Catalysed by 4-alpha-glucanotransferase: malQ (BBK_122).
- D-Glucose 1-phosphate <=> D-Glucose 6-phosphate (R08639, EC 5.4.2.2). Catalysed by phosphomannomutase / phosphoglucomutase: BBK_2278.
- D-Glucose 1-phosphate => CDP-glucose. CTP + D-Glucose 1-phosphate <=> Diphosphate + CDP-glucose (R00956, EC 2.7.7.33). Catalysed by glucose-1-phosphate cytidylyltransferase: rfbF (BBK_5624).
- D-Glucose => D-Glucose 6-phosphate. ATP + D-Glucose <=> ADP + D-Glucose 6-phosphate (R00299, EC 2.7.1.2). Catalysed by glucokinase: glk (BBK_2338).
- alpha,alpha-Trehalose => D-Glucose. alpha,alpha-Trehalose + H2O <=> 2 D-Glucose (R00010, EC 3.2.1.28). Catalysed by alpha,alpha-trehalase: BBK_3819.
- D-Glucose 6-phosphate <=> D-Fructose 6-phosphate (R00771, EC 5.3.1.9). Catalysed by glucose-6-phosphate isomerase: BBK_2908.
- UDP-glucose + D-Glucose 6-phosphate => alpha,alpha'-Trehalose 6-phosphate. UDP-glucose + alpha-D-Glucose 6-phosphate <=> UDP + alpha,alpha'-Trehalose 6-phosphate (R02737, EC 2.4.1.15). Catalysed by trehalose 6-phosphate synthase: otsA (BBK_2546), otsA (BBK_475).
- alpha,alpha'-Trehalose 6-phosphate => alpha,alpha-Trehalose. alpha,alpha'-Trehalose 6-phosphate + H2O <=> alpha,alpha-Trehalose + Orthophosphate (R02778, EC 3.1.3.12). Catalysed by trehalose 6-phosphate phosphatase: otsB (BBK_2545).
- alpha-Maltose 1-phosphate => Amylose. alpha-Maltose 1-phosphate + Amylose(n) <=> Orthophosphate + Amylose(n+2) (R09994, EC 2.4.99.16). Catalysed by starch synthase (maltosyl-transferring): BBK_117.
- Cellobiose => D-Glucose. Cellobiose + H2O <=> 2 D-Glucose (R00306, EC 3.2.1.21). Catalysed by beta-glucosidase: BBK_4315.
- Cellodextrin => Cellobiose + D-Glucose. Cellodextrin + (n-2) H2O <=> (n-2) D-Glucose + Cellobiose (R02887, EC 3.2.1.21). Catalysed by beta-glucosidase: BBK_4315.
- Starch => D-Glucose. Starch + H2O <=> D-Glucose + Starch (R01790, EC 3.2.1.3). Catalysed by glucoamylase: cga (BBK_5336).
- Starch <=> Dextrin + Maltose (R02112, EC 3.2.1.1). Catalysed by maltose alpha-D-glucosyltransferase / alpha-amylase: treS (BBK_118).
- Maltose <=> alpha,alpha-Trehalose (R01557, EC 5.4.99.16). Catalysed by maltose alpha-D-glucosyltransferase / alpha-amylase: treS.
- Maltose => D-Glucose + Amylose. Amylose + n D-Glucose <=> n Maltose (R05196, EC 2.4.1.25). Catalysed by 4-alpha-glucanotransferase: malQ.
- Dextrin => D-Glucose. Dextrin + H2O <=> D-Glucose + Dextrin (R01791, EC 3.2.1.3). Catalysed by glucoamylase: cga.
- Maltodextrin => Maltose. Maltodextrin + H2O <=> Maltose (R11262, EC 3.2.1.1). Catalysed by maltose alpha-D-glucosyltransferase / alpha-amylase: treS.
- D-Fructose => D-Fructose 6-phosphate. ATP + D-Fructose <=> ADP + D-Fructose 6-phosphate (R00760, EC 2.7.1.4). Catalysed by fructokinase: BBK_1144, BBK_679.
- Sucrose => Levan + D-Glucose. D-Glucose + Levan <=> Sucrose + Levan (R05140, EC 2.4.1.10). Catalysed by levansucrase: lsdA (BBK_3948).
- UDP-glucose => Cellulose. UDP-glucose + Cellulose <=> UDP + Cellulose (R02889, EC 2.4.1.12). Catalysed by cellulose synthase (UDP-forming): bcsA (BBK_4230).
- beta-D-Glucoside => D-Glucose. beta-D-Glucoside + H2O <=> D-Glucose + ROH (R03527, EC 3.2.1.21). Catalysed by beta-glucosidase: BBK_4315.

The pathway described above: Starch and sucrose metabolism - Burkholderia pseudomallei NCTC 13179
KEGG pathway bpk00500
Class: Metabolism > Carbohydrate metabolism
